Subdoligranulum (TobyL98/RP2_gutFBA): Unassigned
Organism: Subdoligranulum variabile DSM 15176
5 reactions and 12 genes.

1. oxaloacetate decarboxylase (OAADC), EC 1.1.1.38, 1.1.1.40, 4.1.1.3
   H+ + Oxaloacetate -> CO2 + pyruvate  (cytosol)
   Genes: 411471.5.peg.10 or 411471.5.peg.1515 or 411471.5.peg.4568 or 411471.5.peg.5902

2. D-Glyceraldehyde:NAD+ oxidoreductase Glycerolipid metabolism EC:1.2.1.3 (r0392)
   H2O + NAD+ + D-Glyceraldehyde <-> 2 H+ + NADH + D-glycerate  (cytosol)
   Genes: 411471.5.peg.4998 or 411471.5.peg.885

3. ATP:(R)-glycerate 3-phosphotransferase Glycine, serine and threonine metabolism EC:2.7.1.31 (r0339)
   ATP + D-glycerate -> H+ + ADP + 3-Phospho-D-glycerate  (cytosol)
   Genes: 411471.5.peg.2223 or 411471.5.peg.2325 or 411471.5.peg.2959 or 411471.5.peg.3060

4. Isocitrate:NADP+ oxidoreductase (decarboxylating) Citrate cycle (TCA cycle) EC:1.1.1.42 (r0422)
   NADP+ + Isocitrate <-> H+ + NADPH + oxalatosuccinate(3-)  (cytosol)
   Genes: 411471.5.peg.2202 or 411471.5.peg.5143

5. Oxalosuccinate:NADP+ oxidoreductase (decarboxylating) Citrate cycle (TCA cycle) EC:1.1.1.42 (r0082)
   H+ + oxalatosuccinate(3-) -> 2-Oxoglutarate + CO2  (cytosol)
   Genes: 411471.5.peg.2202 or 411471.5.peg.5143